M_barkeri_iAF692 (ankueken/network_reduction_by_balanced_complexes): Transport, extracellular
Organism: an organism or community that the file does not name
20 reactions.
The model file names no subsystems; reactions are grouped by the subsystem or pathway that their identifiers have in BiGG, VMH, KEGG or MetaCyc, so a group may be only a fragment of its pathway.

1. Cob(1)alamin transport via ABC system (CBL1abc), EC 3.6.3.33
   ATP C10H12N5O13P3 [cytosol] + Cob(I)alamin [extra organism] + H2O [cytosol] → ADP C10H12N5O10P2 [cytosol] + Cob(I)alamin [cytosol] + H+ [cytosol] + Phosphate [cytosol]

2. Coabc
   ATP C10H12N5O13P3 [cytosol] + Co2+ [extra organism] + H2O [cytosol] → ADP C10H12N5O10P2 [cytosol] + Co2+ [cytosol] + H+ [cytosol] + Phosphate [cytosol]

3. Sodium proton antiporter  HNA is 11 (NAt3_1_f)
   H+ [extra organism] + Sodium [cytosol] → H+ [cytosol] + Sodium [extra organism]

4. PROt2
   H+ [extra organism] + L-Proline [extra organism] → H+ [cytosol] + L-Proline [cytosol]

5. Pyruvate transport in via proton symport (PYRt2)
   H+ [extra organism] + Pyruvate [extra organism] → H+ [cytosol] + Pyruvate [cytosol]

6. Sodium proton antiporter  HNA is 11 (NAt3_1_b)
   H+ [cytosol] + Sodium [extra organism] → H+ [extra organism] + Sodium [cytosol]

7. Acetate reversible transport via proton symport (ACt2r_f)
   Acetate [extra organism] + H+ [extra organism] → Acetate [cytosol] + H+ [cytosol]

8. Acetate reversible transport via proton symport (ACt2r_b)
   Acetate [cytosol] + H+ [cytosol] → Acetate [extra organism] + H+ [extra organism]

9. ALAt4r_f
   L-Alanine [extra organism] + Sodium [extra organism] → L-Alanine [cytosol] + Sodium [cytosol]

10. ALAt4r_b
   L-Alanine [cytosol] + Sodium [cytosol] → L-Alanine [extra organism] + Sodium [extra organism]

11. L cysteine reversible transport via proton symport (CYSt2r_f)
   L-Cysteine [extra organism] + H+ [extra organism] → L-Cysteine [cytosol] + H+ [cytosol]

12. L cysteine reversible transport via proton symport (CYSt2r_b)
   L-Cysteine [cytosol] + H+ [cytosol] → L-Cysteine [extra organism] + H+ [extra organism]

13. GLYt4r_f
   Glycine [extra organism] + Sodium [extra organism] → Glycine [cytosol] + Sodium [cytosol]

14. GLYt4r_b
   Glycine [cytosol] + Sodium [cytosol] → Glycine [extra organism] + Sodium [extra organism]

15. H+/K+ gastric/non-gastric P-ATPase and ABC ATPase (HKt), EC 3.6.3.10, 3.6.3.12
   ATP C10H12N5O13P3 [cytosol] + H2O [cytosol] + Potassium [extra organism] → ADP C10H12N5O10P2 [cytosol] + H+ [extra organism] + Potassium [cytosol] + Phosphate [cytosol]

16. Potassium reversible transport  via proton symport (Kt2r_b)
   H+ [cytosol] + Potassium [cytosol] → H+ [extra organism] + Potassium [extra organism]

17. Kt2
   H+ [extra organism] + Potassium [extra organism] → H+ [cytosol] + Potassium [cytosol]

18. Potassium reversible transport  via proton symport (Kt2r_f)
   H+ [extra organism] + Potassium [extra organism] → H+ [cytosol] + Potassium [cytosol]

19. Pantothenate reversible transport via proton symport (PNTOt2_f)
   H+ [extra organism] + pnto_R [extra organism] → H+ [cytosol] + pnto_R [cytosol]

20. Pantothenate reversible transport via proton symport (PNTOt2_b)
   H+ [cytosol] + pnto_R [cytosol] → H+ [extra organism] + pnto_R [extra organism]